Valine, leucine, and isoleucine metabolism in Escherichia coli KTE173
Subsystem of AGORA2 Escherichia coli KTE173, a genome-scale metabolic model of Escherichia coli KTE173, version 2.01. It holds 31 reactions and 41 genes.

1. acyl-CoA dehydrogenase (Isobutiryl-CoA) (ACOADH2), EC 1.3.8.1
   2 isobutyryl-CoA(4-) + O2 → 2 2-Methylprop-2-enoyl-CoA + 2 Water  (cytosol)
   Genes: A133_RS20290

2. (2S)-alpha-Leucine 2,3-aminomutase (ALAM)
   L-leucine ⇌ (3R)-beta-Leucine  (cytosol)
   Genes: A133_RS10620 or WP_001298341.1

3. dihydroxy-acid dehydratase (2,3-dihydroxy-3-methylbutanoate) (DHAD1), EC 4.2.1.9
   (R)-2,3-Dihydroxy-3-methylbutanoate → 3-methyl-2-oxobutanoate + Water  (cytosol)
   Genes: 1181724.3.454.peg or 1181724.3.4870.peg

4. 3-methyl-2-oxobutanoate synthase (3MOBS), EC 2.3.3.13, 4.1.3.12
   3-Carboxy-3-hydroxy-4-methylpentanoate + Coenzyme A + proton ⇌ 3-methyl-2-oxobutanoate + Acetyl-CoA + Water  (cytosol)
   Genes: 1181724.3.645.peg

5. Valine Transaminase (VALTA), EC 2.6.1.42, 2.6.1.6
   2-Oxoglutarate + L-valine ⇌ 3-methyl-2-oxobutanoate + L-glutamate  (cytosol)
   Genes: 1181724.3.4869_18.peg

6. Valine-pyruvate aminotransferase, reversible (VPAMTr), EC 2.6.1.66
   Pyruvate + L-valine ⇌ 3-methyl-2-oxobutanoate + L-alanine  (cytosol)
   Genes: 1181724.3.4674.peg

7. Isoleucine Transaminase (ILETA), EC 2.6.1.42
   2-Oxoglutarate + L-isoleucine ⇌ 3-methyl-2-oxopentanoate + L-glutamate  (cytosol)
   Genes: 1181724.3.4869_18.peg

8. 2-oxoisovalerate dehydrogenase (acylating; 3-methyl-2-oxopentanoate) (OIVD3), EC 1.2.1.25
   3-methyl-2-oxopentanoate + Coenzyme A + Nicotinamide adenine dinucleotide → 2-methylbutanoyl-CoA(4-) + Carbon dioxide + Nicotinamide adenine dinucleotide - reduced  (cytosol)

9. (S)-2-methylbutanoyl-CoA:oxygen 2,3-oxidoreductase (ACOAD20), EC 1.3.8.1
   2 2-methylbutanoyl-CoA(4-) + O2 → 2 2-methylcrotonoyl-CoA(4-) + 2 Water  (cytosol)
   Genes: A133_RS20290

10. Leucine Transaminase (LEUTA), EC 2.6.1.42, 2.6.1.6, 2.6.1.67
   2-Oxoglutarate + L-leucine ⇌ 4-methyl-2-oxopentanoate + L-glutamate  (cytosol)
   Genes: 1181724.3.4869_18.peg

11. 2-oxoisovalerate dehydrogenase (acylating; 4-methyl-2-oxopentaoate) (OIVD1r), EC 1.2.1.25
   4-methyl-2-oxopentanoate + Coenzyme A + Nicotinamide adenine dinucleotide ⇌ Carbon dioxide + Isovaleryl-CoA + Nicotinamide adenine dinucleotide - reduced  (cytosol)

12. 3 hydroxyisobutyrate dehydrogenase (HIBD), EC 1.1.1.31
   3-hydroxy-2-methylpropanoate + Nicotinamide adenine dinucleotide → 2-methyl-3-oxopropanoate + proton + Nicotinamide adenine dinucleotide - reduced  (cytosol)
   Genes: A133_RS00815 or A133_RS10265

13. (2R,3S)-3-methylmalate:NAD+ oxidoreductase (IPMD2)
   D-erythro-3-Methylmalate + Nicotinamide adenine dinucleotide → 2-Oxobutanoate + Carbon dioxide + Nicotinamide adenine dinucleotide - reduced  (cytosol)
   Genes: 1181724.3.644.peg

14. (S)-2-Aceto-2-hydroxybutanoate pyruvate-lyase (carboxylating) (ACHBPL), EC 2.2.1.6
   2-Oxobutanoate + Hydroxy ethyl Thiamin diphosphate ⇌ (S)-2-Aceto-2-hydroxybutanoate + Thiamine diphosphate  (cytosol)
   Genes: 1181724.3.4784_7.peg or 1181724.3.4785_6.peg or 1181724.3.4867_6.peg or 1181724.3.4868_7.peg or 1181724.3.649_6.peg or 1181724.3.650_7.peg

15. (S)-2-Aceto-2-hydroxybutanoate isomerase (2AHBUTI), EC 1.1.1.86, 5.4.99.3
   (S)-2-Aceto-2-hydroxybutanoate ⇌ (R)-3-Hydroxy-3-methyl-2-oxopentanoate  (cytosol)
   Genes: (A133_RS01260 or WP_001296589.1) or (WP_001296589.1 or A133_RS01260)

16. (R)-2,3-Dihydroxy-3-methylpentanoate:NADP+ oxidoreductase (23DHMPO), EC 1.1.1.86
   (R)-2,3-Dihydroxy-3-methylpentanoate + Nicotinamide adenine dinucleotide phosphate ⇌ (R)-3-Hydroxy-3-methyl-2-oxopentanoate + proton + Nicotinamide adenine dinucleotide phosphate - reduced  (cytosol)
   Genes: (A133_RS01260 or WP_001296589.1) or (A133_RS01260 or WP_001296589.1)

17. ketol-acid reductoisomerase (2-Acetolactate) (KARA2), EC 1.1.1.86
   (S)-2-Aceto-2-hydroxybutanoate + proton + Nicotinamide adenine dinucleotide phosphate - reduced ⇌ (R)-2,3-Dihydroxy-3-methylpentanoate + Nicotinamide adenine dinucleotide phosphate  (cytosol)
   Genes: 1181724.3.4873.peg

18. Dihydroxy-acid dehydratase (2,3-dihydroxy-3-methylpentanoate) (DHAD2), EC 4.2.1.9
   (R)-2,3-Dihydroxy-3-methylpentanoate → 3-methyl-2-oxopentanoate + Water  (cytosol)
   Genes: 1181724.3.454.peg or 1181724.3.4870.peg

19. pyruvatethiamin diphosphate acetaldehydetransferase (ACLS_a), EC 2.2.1.6
   proton + Pyruvate + Thiamine diphosphate → Carbon dioxide + Hydroxy ethyl Thiamin diphosphate  (cytosol)
   Genes: ((A133_RS01290 or A133_RS01705 or A133_RS21005) and (A133_RS01710 or A133_RS21000 or A133_RS01285 or WP_001252744.1 or A133_RS0124120)) or (WP_000003820.1 or A133_RS20815) or (WP_001387298.1 or WP_000751617.1 or WP_000168502.1)

20. 2-Acetolactate pyruvate-lyase (carboxylating) (ACLS_b), EC 2.2.1.6
   (S)-2-Acetolactate + Thiamine diphosphate ⇌ Hydroxy ethyl Thiamin diphosphate + Pyruvate  (cytosol)
   Genes: 1181724.3.4784_7.peg or 1181724.3.4785_6.peg or 1181724.3.4867_6.peg or 1181724.3.4868_7.peg or 1181724.3.649_6.peg or 1181724.3.650_7.peg

21. acetolactate synthase (ACLS), EC 2.2.1.6
   proton + 2 Pyruvate → (S)-2-Acetolactate + Carbon dioxide  (cytosol)
   Genes: WP_001387298.1 or WP_000168502.1 or WP_000751617.1

22. (S)-2-Acetolactate isomerase (ALACI), EC 5.4.99.3, 1.1.1.86
   (S)-2-Acetolactate ⇌ 2-Oxo-3-hydroxyisovalerate  (cytosol)
   Genes: 1181724.3.4873.peg

23. ketol-acid reductoisomerase (2,3-dihydroxy-3-methylbutanoate) (KARA3), EC 1.1.1.86
   (R)-2,3-Dihydroxy-3-methylbutanoate + Nicotinamide adenine dinucleotide phosphate ⇌ 2-Oxo-3-hydroxyisovalerate + proton + Nicotinamide adenine dinucleotide phosphate - reduced  (cytosol)
   Genes: 1181724.3.4873.peg

24. ketol-acid reductoisomerase (2,3-dihydroxy-3-methylbutanoate) (KARA1), EC 1.1.1.86
   (R)-2,3-Dihydroxy-3-methylbutanoate + Nicotinamide adenine dinucleotide phosphate ⇌ (S)-2-Acetolactate + proton + Nicotinamide adenine dinucleotide phosphate - reduced  (cytosol)
   Genes: 1181724.3.4873.peg

25. Lipoamide synthase (LPAMS), EC 1.2.4.1
   S-Acetyldihydrolipoamide + Thiamine diphosphate → Hydroxy ethyl Thiamin diphosphate + lipoamide  (cytosol)
   Genes: A133_RS20815 or WP_000003820.1

26. 3-isopropylmalate dehydrogenase (EC 1.1.1.85) (IPMDr)
   3-Carboxy-2-hydroxy-4-methylpentanoate + Nicotinamide adenine dinucleotide ⇌ 3-Carboxy-4-methyl-2-oxopentanoate + proton + Nicotinamide adenine dinucleotide - reduced  (cytosol)
   Genes: 1181724.3.644.peg

27. 2-Oxo-4-methyl-3-carboxypentanoate decarboxylation (OMCDC), EC 1.1.1.85
   3-Carboxy-4-methyl-2-oxopentanoate + proton → 4-methyl-2-oxopentanoate + Carbon dioxide  (cytosol)

28. 3-isopropylmalate dehydratase (IPPMIa), EC 4.2.1.33
   3-Carboxy-2-hydroxy-4-methylpentanoate ⇌ 2-Isopropylmaleate + Water  (cytosol)
   Genes: 1181724.3.642_16.peg or 1181724.3.643_15.peg

29. 2-isopropylmalate hydratase (IPPMIb), EC 4.2.1.33
   2-Isopropylmaleate + Water ⇌ 3-Carboxy-3-hydroxy-4-methylpentanoate  (cytosol)
   Genes: 1181724.3.642_16.peg or 1181724.3.643_15.peg

30. 2-Methylacetyl-CoA thiolase (MACCOAT), EC 2.3.1.16
   2-methylacetoacetyl-CoA(4-) + Coenzyme A → Acetyl-CoA + Propanoyl-CoA  (cytosol)
   Genes: A133_RS10260 or A133_RS10820 or A133_RS00820 or WP_000438747.1 or WP_000531977.1

31. (2R,3S)-2-methylmalyl-CoA hydro-lyase (2-methylfumaryl-CoA-forming) (MMCOAHL)
   L-erythro-3-Methylmalyl-CoA ⇌ Water + proton + Mesaconyl-CoA  (cytosol)
   Genes: A133_RS00815 or A133_RS10265 or WP_001059067.1

Genes: A133_RS01260, WP_001296589.1, 1181724.3.645.peg, 1181724.3.4784_7.peg, 1181724.3.4785_6.peg, 1181724.3.4867_6.peg, 1181724.3.4868_7.peg, 1181724.3.649_6.peg, 1181724.3.650_7.peg, WP_001387298.1, WP_000168502.1, WP_000751617.1, A133_RS01290, A133_RS01705, A133_RS21005, A133_RS01710, A133_RS21000, A133_RS01285, WP_001252744.1, A133_RS0124120, WP_000003820.1, A133_RS20815, A133_RS20290, 1181724.3.4873.peg, A133_RS10620, WP_001298341.1, 1181724.3.454.peg, 1181724.3.4870.peg, A133_RS00815, A133_RS10265, 1181724.3.4869_18.peg, 1181724.3.644.peg, 1181724.3.642_16.peg, 1181724.3.643_15.peg, A133_RS10260, A133_RS10820, A133_RS00820, WP_000438747.1, WP_000531977.1, WP_001059067.1, 1181724.3.4674.peg